Lysine biosynthesis in Sphingobacterium sp. ML3W
Subsystem of KBase model GCF_000747525.1, a genome-scale metabolic model of Sphingobacterium sp. ML3W. It holds 9 reactions and 7 genes.
The model file names no subsystems; reactions are grouped by the subsystem or pathway that their identifiers have in BiGG, VMH, KEGG or MetaCyc, so a group may be only a fragment of its pathway.

reaction | equation | compartment | EC | gene rule | PMID
N6-Acetyl-LL-2,6-diaminoheptanedioate amidohydrolase | H2O + N-acetyl-LL-2,6-diaminopimelate <-> Acetate + LL-2,6-Diaminopimelate | cytosol | 3.5.1.47 | KO02_RS00955 | -
LL-2,6-Diaminoheptanedioate 2-epimerase | LL-2,6-Diaminopimelate <-> meso-2,6-Diaminopimelate | cytosol | 5.1.1.7 | KO02_RS20070 | -
UDP-N-acetylmuramoyl-L-alanyl-D-glutamate:(L)-meso-2,6-diaminoheptanedioate gamma-ligase (ADP-forming) | ATP + meso-2,6-Diaminopimelate + UDP-N-acetylmuramoyl-L-alanyl-D-glutamate -> ADP + Phosphate + H+ + UDP-N-acetylmuramoyl-L-alanyl-D-gamma-glutamyl-meso-2-6-diaminopimelate | cytosol | 6.3.2.13 | KO02_RS04395 | -
UDP-N-acetylmuramoyl-L-alanyl-D-glutamyl-meso-2,6-diaminoheptanedioate:D-alanyl-D-alanine ligase(ADP-forming) | ATP + Ala-Ala + UDP-N-acetylmuramoyl-L-alanyl-D-gamma-glutamyl-meso-2-6-diaminopimelate -> ADP + Phosphate + H+ + UDP-N-acetylmuramoyl-L-alanyl-D-glutamyl-6-carboxy-L-lysyl-D-alanyl- D-alanine | cytosol | 6.3.2.10, 6.3.2.15 | - | -
meso-2,6-diaminoheptanedioate:NADP+ oxidoreductase (deaminating) | H2O + NADP + meso-2,6-Diaminopimelate <-> NADPH + NH3 + H+ + L-2-Amino-6-oxopimelate | cytosol | 1.4.1.16 | KO02_RS07830 | -
rxn03012 | L-2-Amino-6-oxopimelate <-> H2O + H+ + tetrahydrodipicolinate | cytosol | 3.5.99.- | - | -
meso-2,6-diaminoheptanedioate carboxy-lyase (L-lysine-forming) | H+ + meso-2,6-Diaminopimelate -> CO2 + L-Lysine | cytosol | 4.1.1.20 | KO02_RS17045 and KO02_RS07890 | -
Succinyl-CoA:2,3,4,5-tetrahydropyridine-2,6-dicarboxylate N-succinyltransferase | CoA + N-Succinyl-L-2-amino-6-oxopimelate -> H2O + Succinyl-CoA + tetrahydrodipicolinate | cytosol | 2.3.1.117 | KO02_RS01620 | -
2,3,4,5-Tetrahydrodipicolinate:NADP+ oxidoreductase | NADPH + H+ + Dihydrodipicolinate -> NADP + tetrahydrodipicolinate | cytosol | 1.3.1.26 | - | -

Genes: KO02_RS20070, KO02_RS00955, KO02_RS04395, KO02_RS07830, KO02_RS17045, KO02_RS07890, KO02_RS01620